AGORA2 Methyloversatilis universalis FAM5: ROS detoxification
Organism: Methyloversatilis universalis FAM5
3 reactions and 7 genes.
Reactions are grouped by the subsystem they have in other AGORA2 strains.

1. Superoxide Dismutase, EC 1.15.1.1
   2 proton + 2 superoxide -> Hydrogen peroxide + O2  (cytoplasm)
   Genes: g.3.peg.249 or g.3.peg.2231
   KEGG R00275; MetaNetX MNXR104498

2. hydrogen peroxide reductase (thioredoxin), EC 1.11.1.7
   Hydrogen peroxide + Reduced thioredoxin -> 2 Water + Oxidized thioredoxin  (cytoplasm)
   Genes: g.3.peg.1367 or g.3.peg.3825 or g.3.peg.2008
   MetaNetX MNXR84323

3. Hydrogen-Peroxide:Hydrogen-Peroxide Oxidoreductase Ec:1.11.1.6
   2 Hydrogen peroxide -> 2 Water + O2  (cytoplasm)
   Genes: g.3.peg.620 or g.3.peg.372 or g.3.peg.620 or g.3.peg.372
   MetaNetX MNXR1045

Genes: g.3.peg.249, g.3.peg.2231, g.3.peg.1367, g.3.peg.3825, g.3.peg.2008, g.3.peg.620, g.3.peg.372